De Novo Triacylglycerol Biosynthesis TG(a-21:0/i-14:0/a-25:0) (SMP0038461, PW039365)

Organism: Homo sapiens
Category: Metabolic

Description:
A triglyceride (TG, triacylglycerol, TAG, or triacylglyceride) is an ester derived from glycerol and three fatty acids. Triglycerides are the main constituents of body fat in humans and other animals, as well as vegetable fat. They are also present in the blood to enable the bidirectional transference of adipose fat and blood glucose from the liver, and are a major component of human skin oils. (Wikipedia) De novo biosynthesis of triglycerides is also known as the phosphatidic acid pathway, and it is mainly associated with the liver and adipose tissue. All membrane-localized enzymes are coloured dark green in the image. First, dihydroxyacetone phosphate (or glycerone phosphate) from glycolysis is used by the cytosolic enzyme glycerol-3-phosphate dehydrogenase [NAD(+)] to synthesize sn-glycerol 3-phosphate. Second, the mitochondrial outer membrane enzyme glycerol-3-phosphate acyltransferase esterifies an acyl-group to the sn-1 position of sn-glycerol 3-phosphate to form 1-acyl-sn-glycerol 3-phosphate (lysophosphatidic acid or LPA). The next three steps are localized to the endoplasmic reticulum membrane. The enzyme 1-acyl-sn-glycerol-3-phosphate acyltransferase converts LPA into phosphatidic acid (1,2-diacyl-sn-glycerol 3-phosphate) by esterifying an acyl-group to the sn-2 position of the glycerol backbone. Next, magnesium-dependent phosphatidate phosphatase catalyzes the conversion of phosphatidic acid into diacylglycerol. Last, the enzyme diacylglycerol O-acyltransferase synthesizes triacylglycerol from diacylglycerol and a fatty acyl-CoA.

Reactions and transport:
1. NADH + Dihydroxyacetone phosphate + Hydrogen Ion => NAD + Glycerol 3-phosphate; enzyme: Glycerol-3-phosphate dehydrogenase [NAD(+)], cytoplasmic (GPD1)
2. Anteisoheneicosanoyl-CoA + Glycerol 3-phosphate => Coenzyme A + LPA(a-21:0/0:0); enzyme: Glycerol-3-phosphate acyltransferase 1, mitochondrial (GPAM)
3. Isotetradecanoyl-CoA + LPA(a-21:0/0:0) => Coenzyme A + PA(a-21:0/i-14:0); enzyme: 1-acyl-sn-glycerol-3-phosphate acyltransferase alpha (AGPAT1)
4. Water + PA(a-21:0/i-14:0) => DG(a-21:0/i-14:0/0:0) + Phosphate; enzyme: Phosphatidate phosphatase LPIN1 (LPIN1)
5. Anteisopentacosanoyl-CoA + DG(a-21:0/i-14:0/0:0) => Coenzyme A + TG(a-21:0/i-14:0/a-25:0); enzyme: Diacylglycerol O-acyltransferase 1 (DGAT1)

Linked pathways:
Glycolysis via Dihydroxyacetone phosphate

Proteins:
Glycerol-3-phosphate acyltransferase 1, mitochondrial (GPAM, Q9HCL2); Glycerol-3-phosphate dehydrogenase [NAD(+)], cytoplasmic (GPD1, P21695); 1-acyl-sn-glycerol-3-phosphate acyltransferase alpha (AGPAT1, Q99943); Diacylglycerol O-acyltransferase 1 (DGAT1, O75907); Phosphatidate phosphatase LPIN1 (LPIN1, Q14693)

Metabolites:
Anteisoheneicosanoyl-CoA; Anteisopentacosanoyl-CoA; Coenzyme A; DG(a-21:0/i-14:0/0:0); Dihydroxyacetone phosphate; Glycerol 3-phosphate; Hydrogen Ion; Isotetradecanoyl-CoA; LPA(a-21:0/0:0); NAD; NADH; PA(a-21:0/i-14:0); Phosphate; TG(a-21:0/i-14:0/a-25:0); Water

References:
PMID 18238778, PMID 21873652, PMID 16214399, PMID 8944226, PMID 24549054, PMID 7772607, PMID 14702039, PMID 17974005